Pseudomonas_E_sp__S8_bc07__testmultiplegenomes_RAST_fbamodel_SEED_model (TheMEMOLab/SalmonMicrobialGenomeAtlas_SMGA): Pyruvate metabolism
Organism: an organism or community that the file does not name
10 reactions and 12 genes.
The model file names no subsystems; reactions are grouped by the subsystem or pathway that their identifiers have in BiGG, VMH, KEGG or MetaCyc, so a group may be only a fragment of its pathway.

reaction | equation | compartment | EC | gene rule | PMID
S Lactoylglutathione hydrolase | H2O + (R)-S-Lactoylglutathione → GSH + H+ + D-Lactate | cytosol_0 | 3.1.2.6 | Pseudomonas_E_sp._S8_bc07__testmultiplegenomes.RAST.CDS.577 | -
S Lactoylglutathione methylglyoxal lyase isomerizing | (R)-S-Lactoylglutathione ⇌ GSH + 2-Oxopropanal | cytosol_0 | 4.4.1.5 | Pseudomonas_E_sp._S8_bc07__testmultiplegenomes.RAST.CDS.1233 | -
Lactaldehyde NAD plus oxidoreductase | NAD + D-Lactaldehyde ⇌ NADH + H+ + 2-Oxopropanal | cytosol_0 | 1.1.1.21, 1.1.1.78, 1.1.1.79 | Pseudomonas_E_sp._S8_bc07__testmultiplegenomes.RAST.CDS.3409 or Pseudomonas_E_sp._S8_bc07__testmultiplegenomes.RAST.CDS.3409 | -
Lactate NAD plus oxidoreductase | NAD + D-Lactate ⇌ NADH + Pyruvate + H+ | cytosol_0 | 1.1.1.28 | Pseudomonas_E_sp._S8_bc07__testmultiplegenomes.RAST.CDS.6389 | -
ATP:pyruvate,water phosphotransferase | H2O + ATP + Pyruvate → Phosphate + AMP + Phosphoenolpyruvate + 3 H+ | cytosol_0 | 2.7.9.2 | Pseudomonas_E_sp._S8_bc07__testmultiplegenomes.RAST.CDS.2408 | -
phosphate oxaloacetate carboxy lyase adding phosphatephosphoenolpyruvate forming | Phosphate + Oxaloacetate + H+ ⇌ H2O + CO2 + Phosphoenolpyruvate | cytosol_0 | 4.1.1.31 | Pseudomonas_E_sp._S8_bc07__testmultiplegenomes.RAST.CDS.3254 | -
acetyl CoA glyoxylate C acetyltransferase thioester hydrolysing carboxymethyl forming | H2O + Acetyl-CoA + Glyoxalate → CoA + H+ + L-Malate | cytosol_0 | 2.3.3.9, 4.1.3.2 | Pseudomonas_E_sp._S8_bc07__testmultiplegenomes.RAST.CDS.5100 | -
(S)-Malate:(acceptor) oxidoreductase | FAD + H+ + L-Malate ⇌ Oxaloacetate + FADH2 | cytosol_0 | 1.1.5.4 | Pseudomonas_E_sp._S8_bc07__testmultiplegenomes.RAST.CDS.1932 or Pseudomonas_E_sp._S8_bc07__testmultiplegenomes.RAST.CDS.5647 or Pseudomonas_E_sp._S8_bc07__testmultiplegenomes.RAST.CDS.1933 | -
(S)-Malate:NADP+ oxidoreductase(oxaloacetate-decarboxylating) | NADP + L-Malate → NADPH + CO2 + Pyruvate | cytosol_0 | 1.1.1.40 | Pseudomonas_E_sp._S8_bc07__testmultiplegenomes.RAST.CDS.4022 | -
(S)-lactaldehyde:NAD+ oxidoreductase | H2O + NAD + L-Lactaldehyde ⇌ NADH + 2 H+ + L-Lactate | cytosol_0 | 1.2.1.-, 1.2.1.21, 1.2.1.22 | Pseudomonas_E_sp._S8_bc07__testmultiplegenomes.RAST.CDS.3829 | -

Genes: Pseudomonas_E_sp._S8_bc07__testmultiplegenomes.RAST.CDS.1932, Pseudomonas_E_sp._S8_bc07__testmultiplegenomes.RAST.CDS.5647, Pseudomonas_E_sp._S8_bc07__testmultiplegenomes.RAST.CDS.1933, Pseudomonas_E_sp._S8_bc07__testmultiplegenomes.RAST.CDS.2408, Pseudomonas_E_sp._S8_bc07__testmultiplegenomes.RAST.CDS.3254, Pseudomonas_E_sp._S8_bc07__testmultiplegenomes.RAST.CDS.6389, Pseudomonas_E_sp._S8_bc07__testmultiplegenomes.RAST.CDS.4022, Pseudomonas_E_sp._S8_bc07__testmultiplegenomes.RAST.CDS.577, Pseudomonas_E_sp._S8_bc07__testmultiplegenomes.RAST.CDS.5100, Pseudomonas_E_sp._S8_bc07__testmultiplegenomes.RAST.CDS.1233, Pseudomonas_E_sp._S8_bc07__testmultiplegenomes.RAST.CDS.3409, Pseudomonas_E_sp._S8_bc07__testmultiplegenomes.RAST.CDS.3829